Cardiolipin Biosynthesis CL(a-13:0/16:0/22:0/24:0) (SMP0234737)

Organism: Homo sapiens
Category: Metabolite Pathway / Metabolic

Description
Cardiolipin (CL) is an important component of the inner mitochondrial membrane where it constitutes about 20% of the total lipid composition. It is essential for the optimal function of numerous enzymes that are involved in mitochondrial energy metabolism (Wikipedia). Cardiolipin biosynthesis occurs mainly in the mitochondria, but there also exists an alternative synthesis route for CDP-diacylglycerol that takes place in the endoplasmic reticulum. This second route may supplement this pathway. All membrane-localized enzymes are coloured dark green in the image. First, dihydroxyacetone phosphate (or glycerone phosphate) from glycolysis is used by the cytosolic enzyme glycerol-3-phosphate dehydrogenase [NAD(+)] to synthesize sn-glycerol 3-phosphate. Second, the mitochondrial outer membrane enzyme glycerol-3-phosphate acyltransferase esterifies an acyl-group to the sn-1 position of sn-glycerol 3-phosphate to form 1-acyl-sn-glycerol 3-phosphate (lysophosphatidic acid or LPA). Third, the enzyme 1-acyl-sn-glycerol-3-phosphate acyltransferase converts LPA into phosphatidic acid (PA or 1,2-diacyl-sn-glycerol 3-phosphate) by esterifying an acyl-group to the sn-2 position of the glycerol backbone. PA is then transferred to the inner mitochondrial membrane to continue cardiolipin synthesis. Fourth, magnesium-dependent phosphatidate cytidylyltransferase catalyzes the conversion of PA into CDP-diacylglycerol. Fifth, CDP-diacylglycerol--glycerol-3-phosphate 3-phosphatidyltransferase synthesizes phosphatidylglycerophosphate (PGP). Sixth, phosphatidylglycerophosphatase and protein-tyrosine phosphatase dephosphorylates PGP to form phosphatidylglycerol (PG). Last, cardiolipin synthase catalyzes the synthesis of cardiolipin by transferring a phosphatidyl group from a second CDP-diacylglycerol to PG. It requires a divalent metal cation cofactor.

Reactions among these elements
1. Dihydroxyacetone phosphate + NADH => Glycerol 3-phosphate + NAD; catalyst: Glycerol-3-phosphate dehydrogenase [NAD(+)], cytoplasmic (GPD1)
2. Anteisotridecanoyl-CoA + Glycerol 3-phosphate => Coenzyme A + LysoPA(a-13:0/0:0); catalyst: Glycerol-3-phosphate acyltransferase (GPAM)

Proteins
Glycerol-3-phosphate dehydrogenase [NAD(+)], cytoplasmic (GPD1, P21695); 1-Acyl-sn-glycerol-3-phosphate acyltransferase epsilon (AGPAT5, Q9NUQ2); Phosphatidate cytidylyltransferase 2 (CDS2, O95674); CDP-diacylglycerol--glycerol-3-phosphate 3-phosphatidyltransferase, mitochondrial (PGS1, Q32NB8); Phosphatidylglycerophosphatase and protein-tyrosine phosphatase 1 (PTPMT1, Q8WUK0); Cardiolipin synthase (CRLS1, Q9UJA2); Glycerol-3-phosphate acyltransferase

Genes in the diagram
GPAM

Metabolites
Anteisotridecanoyl-CoA; CDP-DG(22:0/24:0); Coenzyme A; Cytidine monophosphate; Cytidine triphosphate; Dihydroxyacetone phosphate; Glycerol 3-phosphate; Hydrogen Ion; LysoPA(a-13:0/0:0); NAD; NADH; PG(16:0/16:0); Phosphate; Pyrophosphate; Water

References
PMID 16678169, PMID 21173190, PMID 22409430, PMID 18238778, PMID 16460752, PMID 24549054, PMID 7772607, PMID 14702039, PMID 17974005